Cyanoamino acid metabolism in Selaginella moellendorffii
Subsystem of Selaginella_moellendorffii_SEED_model (dengxiao01/model_contorl), a genome-scale metabolic model of Selaginella moellendorffii. It holds 3 reactions and 1 gene.
The model file names no subsystems; reactions are grouped by the subsystem or pathway that their identifiers have in BiGG, VMH, KEGG or MetaCyc, so a group may be only a fragment of its pathway.

- L-Asparagine <-> H2O + L-3-Cyanoalanine in the mitochondria_0. L asparagine hydro lyase 3 cyanoalanine forming m0 (EC 4.2.1.65), encoded by 171766.
- 2 H2O + L-3-Cyanoalanine -> NH3 + L-Aspartate in the mitochondria_0. 3-Cyano-L-alanine aminohydrolase (EC 3.5.5.4), encoded by 171766.
- L-Cysteine + HCN <-> H+ + H2S + L-3-Cyanoalanine in the mitochondria_0. L-cysteine hydrogen-sulfide-lyase (adding HCN) (EC 4.4.1.9), encoded by unknown gene.